A KEGG organism pathway
Organism: Pantoea ananatis LMG 5342 (Prokaryotes > Bacteria > Enterobacteria > Pantoea)
Derived from the reference map by orthology, which does not show that the pathway is active here.

Reactions:
* O-1-Alk-1-enyl-2-acyl-sn-glycero-3-phosphoethanolamine => 1-(1-Alkenyl)-sn-glycero-3-phosphoethanolamine. O-1-Alk-1-enyl-2-acyl-sn-glycero-3-phosphoethanolamine + H2O <=> 1-(1-Alkenyl)-sn-glycero-3-phosphoethanolamine + Carboxylate (R07379, EC 3.1.1.4). Catalysed by phospholipase A1/A2: pldA (PANA5342_4251).
* 1-Radyl-2-acyl-sn-glycero-3-phosphocholine => 1-Organyl-2-lyso-sn-glycero-3-phosphocholine. 1-Radyl-2-acyl-sn-glycero-3-phosphocholine + H2O <=> 1-Organyl-2-lyso-sn-glycero-3-phosphocholine + Carboxylate (R07387, EC 3.1.1.4). Catalysed by phospholipase A1/A2: pldA.

Name of this pathway: Ether lipid metabolism - Pantoea ananatis LMG 5342
KEGG pathway plf00565
Class: Metabolism > Lipid metabolism
